Glycine, serine and threonine metabolism in an organism or community that the file does not name
Subsystem of iGD1575 (diCenzo-GC/Tn-Core), a genome-scale metabolic model of an organism or community that the file does not name. It holds 32 reactions and 57 genes.
The model file names no subsystems; reactions are grouped by the subsystem or pathway that their identifiers have in BiGG, VMH, KEGG or MetaCyc, so a group may be only a fragment of its pathway.

1. Sarcosine:oxygen oxidoreductase (demethylating) (rxn00433_c0), EC 1.5.3.1
   H2O + Sarcosine + O2 => Glycine + Formaldehyde + H2O2  (cytosol)
   Genes: smc03931 and smc03933

2. L-Threonine acetaldehyde-lyase (rxn00541_c0), EC 4.1.2.5
   L-Threonine <=> Acetaldehyde + Glycine  (cytosol)
   Genes: smc04029

3. glycine:lipoylprotein oxidoreductase (decarboxylating and (rxn06377_c0), EC 1.4.4.2
   Glycine + H+ + Lipoylprotein => CO2 + S-Aminomethyldihydrolipoylprotein  (cytosol)
   Genes: smc02049

4. S-aminomethyldihydrolipoylprotein:(6S)-tetrahydrofolate (rxn06600_c0), EC 2.1.2.10
   S-Aminomethyldihydrolipoylprotein + Tetrahydrofolate => NH3 + 5-10-Methylenetetrahydrofolate + Dihydrolipolprotein  (cytosol)
   Genes: smc02048 and smc02047

5. 5,10-Methylenetetrahydrofolate:glycine hydroxymethyltransferase (rxn00692_c0), EC 2.1.2.1
   Glycine + H2O + 5-10-Methylenetetrahydrofolate <=> L-Serine + Tetrahydrofolate  (cytosol)
   Genes: sma2135 or smc01770

6. L-Serine hydro-lyase (adding indoleglycerol-phosphate) (rxn01964_c0), EC 4.2.1.20
   L-Serine + Indoleglycerol phosphate => H2O + Glyceraldehyde3-phosphate + L-Tryptophan  (cytosol)
   Genes: smc02765 and smc02766

7. L-Serine:pyruvate aminotransferase (rxn00422_c0), EC 2.6.1.51
   Pyruvate + L-Serine <=> L-Alanine + Hydroxypyruvate  (cytosol)
   Genes: sma1495 and sma1495

8. D-Glycerate:NADP+ 2-oxidoreductase (rxn01011_c0), EC 1.1.1.26, 1.1.1.29, 1.1.1.81
   NAD + Glycerate <=> H+ + NADH + Hydroxypyruvate  (cytosol)
   Genes: smc00340 or sma2137 or smc02849 or smc01943 or smb20535

9. D-Glycerate:NADP+ 2-oxidoreductase (rxn01013_c0), EC 1.1.1.79, 1.1.1.81
   NADP + Glycerate <=> H+ + NADPH + Hydroxypyruvate  (cytosol)
   Genes: smc00340 or sma2137 or smc02849 or smc01943 or smb20535

10. D-Glycerate:NADP+ 2-oxidoreductase (rxn01011), EC 1.1.1.26, 1.1.1.29, 1.1.1.81
   NAD + Glycerate <=> H+ + NADH + Hydroxypyruvate  (cytosol)
   Genes: smc04389 or smb20678 or sma1406

11. L-serine ammonia-lyase (rxn00165_c0), EC 4.2.1.13, 4.3.1.17, 4.3.1.19
   L-Serine => Pyruvate + NH3  (cytosol)
   Genes: smc01256

12. dihydrolipoylprotein:NAD+ oxidoreductase (rxn06493_c0), EC 1.8.1.4
   NAD + Dihydrolipolprotein <=> H+ + NADH + Lipoylprotein  (cytosol)
   Genes: smc02048 and smc02049

13. Aminoacetic acid:oxygen oxidoreductase (deaminating) (rxn00269_c0), EC 1.4.3.19, 1.4.3.2, 1.4.3.3
   Glycine + H2O + O2 => H2O2 + Glyoxalate + NH3  (cytosol)
   Genes: smb20877 or smb20616

14. Succinyl-CoA:glycine C-succinyl-transferase(decarboxylating) (rxn00599_c0), EC 2.3.1.37
   Glycine + H+ + Succinyl-CoA => CoA + CO2 + 5-Aminolevulinate  (cytosol)
   Genes: smc03104

15. Succinyl-CoA:glycine C-succinyl-transferase(decarboxylating) (rxn00274_c0), EC 2.3.1.29
   Glycine + Acetyl-CoA <=> CoA + L-2-Amino-acetoacetate  (cytosol)
   Genes: smc01565

16. L-Threonine:NAD+ oxidoreductase (rxn01068_c0), EC 1.1.1.103
   L-Threonine + NAD <=> H+ + NADH + L-2-Amino-acetoacetate  (cytosol)
   Genes: smc01564

17. L-Homoserine:NADP+ oxidoreductase (rxn01302_c0), EC 1.1.1.3
   NADP + L-Homoserine <=> H+ + NADPH + L-Aspartate4-semialdehyde  (cytosol)
   Genes: smc00293

18. L-Homoserine:NAD+ oxidoreductase (rxn01301_c0), EC 1.1.1.3
   NAD + L-Homoserine <=> H+ + NADH + L-Aspartate4-semialdehyde  (cytosol)
   Genes: smc00293

19. L-2,4-diaminobutyrate:2-oxoglutarate 4-aminotransferase (rxn04786), EC 2.6.1.-, 2.6.1.76
   L-Aspartate4-semialdehyde + L-Glutamate <=> 2-Oxoglutarate + L-2,4-Diaminobutyrate  (cytosol)
   Genes: sma2400

20. 3-Phosphoserine:2-oxoglutarate aminotransferase (rxn02914_c0), EC 2.6.1.52
   2-Oxoglutarate + phosphoserine <=> L-Glutamate + 3-Phosphonooxypyruvate  (cytosol)
   Genes: smc00640

21. 3-Phospho-D-glycerate:NAD+ 2-oxidoreductase (rxn01101_c0), EC 1.1.1.95
   NAD + 3-Phosphoglycerate <=> H+ + NADH + 3-Phosphonooxypyruvate  (cytosol)
   Genes: smc04462 or sma1838 or smc01622 or smb20113 or sma0085 or smc02045 or smc02828 or sma0510 or smc00641 or sma1347

22. L-2,4-diaminobutanoate carboxy-lyase (rxn07465), EC 4.1.1.86
   H+ + L-2,4-Diaminobutyrate <=> CO2 + 1,3-Propanediamine  (cytosol)
   Genes: sma2402

23. ATP:L-homoserine O-phosphotransferase (rxn01300_c0), EC 2.7.1.39
   ATP + L-Homoserine <=> ADP + O-Phospho-L-homoserine  (cytosol)
   Genes: sma1760 or smc00017

24. O-Phospho-L-homoserine phospho-lyase (adding water) (rxn01069_c0), EC 4.2.3.1, 4.2.99.2
   H2O + O-Phospho-L-homoserine => L-Threonine + H+ + Phosphate  (cytosol)
   Genes: sma0485 or smc00077

25. L-threonine ammonia-lyase (rxn00737_c0), EC 4.3.1.19
   L-Threonine => NH3 + 2-Oxobutyrate  (cytosol)
   Genes: (smb20432 or sma1872) or smc00936

26. ATP:L-aspartate 4-phosphotransferase (rxn00337_c0), EC 2.7.2.4
   H+ + ATP + L-Aspartate <=> ADP + 4-Phospho-L-aspartate  (cytosol)
   Genes: smc02438

27. L-Aspartate-4-semialdehyde:NADP+ oxidoreductase (phosphorylating) (rxn01643_c0), EC 1.2.1.11
   NADPH + 4-Phospho-L-aspartate => NADP + Phosphate + L-Aspartate4-semialdehyde  (cytosol)
   Genes: smc04410

28. L-O-Phosphoserine phosphohydrolase (rxn00420_c0), EC 3.1.3.3
   H2O + phosphoserine => H+ + Phosphate + L-Serine  (cytosol)
   Genes: smc01494

29. choline dehydrogenase (rxn10770_c0), EC 1.1.1.1
   NAD + Choline <=> H+ + NADH + Betaine aldehyde  (cytosol)
   Genes: sma1414 or smc03116 or smc00093 or smc04390 or sma2025

30. p-cumic alcohol:NAD+ oxidoreductase (rxn01867_c0), EC 1.2.1.8
   H2O + NAD + Betaine aldehyde => 2 H+ + NADH + BET  (cytosol)
   Genes: sma1731 or smc00094

31. Trimethylaminoacetate:L-homosysteine S-methyltransferase (rxn02028_c0), EC 2.1.1.5
   Homocysteine + BET => L-Methionine + Dimethylglycine  (cytosol)
   Genes: smc04325

32. p-Cumic alcohol:NADP+ oxidoreductase (rxn01868_c0), EC 1.2.1.8
   H2O + NADP + Betaine aldehyde => 2 H+ + NADPH + BET  (cytosol)
   Genes: sma1731 or smc00094

Genes: smc04029, smc03931, smc03933, smc00293, smc00340, sma2137, smc02849, smc01943, smb20535, smc04462, sma1838, smc01622, smb20113, sma0085, smc02045, smc02828, sma0510, smc00641, sma1347, smb20432, sma1872, smc00936, smc02049, sma0485, smc00077, smc02765, smc02766, sma1731, smc00094, sma1495, smc04325, smb20877, smb20616, smc00640, sma1760, smc00017, sma2135, smc01770, smc03104, smc01256, smc01565, smc02438, smc02048, smc02047, smc04410, smc01564, smc01494, sma1414, smc03116, smc00093, smc04390, sma2025, smc04389, smb20678, sma1406, sma2400, sma2402